Cell wall biosynthesis in Staphylococcus pseudintermedius HKU10 03
Subsystem of AGORA2 Staphylococcus pseudintermedius HKU10 03, a genome-scale metabolic model of Staphylococcus pseudintermedius HKU10 03, version 2.01. It holds 73 reactions and 49 genes.

1. dTDP-4-amino-4,6-dideoxy-D-glucose ammonia-lyase(dTDP-3-oxo-4,6-dideoxy-D-glucose-forming) (ADDGAL)
   dTDP-4-amino-4,6-dideoxy-D-galactose <-> dTDP-3-oxo-4,6-dideoxy-D-glucose + Ammonium  (cytosol)
   Genes: WP_015729318.1 or SPSINT_RS07485 or SPSINT_RS01765

2. R07384 (CDPEAS)
   CMP + 2 H+ + Plasmenylethanolamine <-> 1-Alkenyl-2-acylglycerol + CDP-ethanolamine(1-)  (cytosol)
   Genes: SPSINT_RS04485 or WP_015728992.1

3. CDP-glycerol polyglycerophosphate glycerophosphotransferase (CDPGLYCGPT)
   N-Acetyl-beta-D-mannosaminyl-1,4-N-acetyl-D- glucosaminyldiphosphoundecaprenol + 45 CDPglycerol <-> 45 CMP + 45 H+ + Prenol-45n teichoic acid  (cytosol)
   Genes: (SPSINT_RS11110 or SPSINT_RS02135) and SPSINT_RS01830

4. D-alanine-polyphosphoribitol ligase (ALAPGPL)
   45 D-alanine + 45 ATP + Prenol-45n teichoic acid -> 45 AMP + 45 H2O + 45 Diphosphate + Prenol-45n teichoic acid-alanine substituted  (cytosol)
   Genes: SPSINT_RS03720 and SPSINT_RS03725 and (WP_015728919.1 or SPSINT_RS03715) and unknown gene

5. Teichoic acid D-alanine substituted export (TECAAE)
   Peptidoglycan polymer (n-1 subunits) + Prenol-45n teichoic acid-alanine substituted <-> glycerol teichoic acid (n=45), linked, D-ala substituted + Undecaprenyl phosphate  (cytosol)
   Genes: (SPSINT_RS08310 or SPSINT_RS03895 or SPSINT_RS01820) and (SPSINT_RS03885 or SPSINT_RS08305 or SPSINT_RS01825)

6. UDP-N-acetylglucosamine:undecaprenylphosphate N-acetylglucosamine -1-phosphate transferase (ACGAMT), EC 2.7.8.33
   UDP-N-acetyl-alpha-D-glucosamine(2-) + Undecaprenyl phosphate -> UMP + Undecaprenyl diphospho N-acetyl-glucosamine  (cytosol)
   Genes: SPSINT_RS02400

7. Minor teichoic acid synthesis (n=30) (TECA4S)
   H2O + 30 UDP-N-acetyl-D-galactosamine(2-) + 30 UDPglucose <-> minor teichoic acid (acetylgalactosamine glucose phosphate, n=30) + 30 UDP + 30 UMP  (cytosol)

8. teichuronic acid n=45 unlinked GalNAc-GlcA repeated (TEICH45)
   45 UDP-N-acetyl-D-galactosamine(2-) + 45 UDP-D-glucuronate <-> 45 H+ + teichuronic acid (GlcA + GalNac, 45 repeating unit) + 45 UDP + 45 UMP  (cytosol)
   Genes: unknown genes and SPSINT_RS11105 and unknown genes

9. phospho-N-acetylmuramoyl-pentapeptide-transferase (gamma-glutamate) (PAPPT2), EC 2.7.8.13
   UDP-N-acetylmuramoyl-L-alanyl-gamma-D-glutamyl-L-lysyl-D-alanyl-D-alanine + Undecaprenyl phosphate -> Undecaprenyl-diphospho-N-acetylmuramoyl-L-alanyl-gamma-D-glutamyl-L-lysyl-D-alanyl-D-alanine + UMP  (cytosol)
   Genes: SPSINT_RS04485 or WP_015728992.1

10. UDP-N-acetylglucosamine-N-acetylmuramyl-(pentapeptide)pyrophosphoryl-undecaprenol N-acetylglucosamine transferase (UAGPT2), EC 2.4.1.227
   Undecaprenyl-diphospho-N-acetylmuramoyl-L-alanyl-gamma-D-glutamyl-L-lysyl-D-alanyl-D-alanine + UDP-N-acetyl-alpha-D-glucosamine(2-) -> H+ + Undecaprenyl-diphospho-N-acetylmuramoyl-(N-acetylglucosamine)-L-alanyl-gamma-D-glutamyl-L-lysyl-D-alanyl-D-alanine + UDP  (cytosol)
   Genes: SPSINT_RS05725 or WP_015729120.1

11. glutamine synthetase (uaaGgla) (GLNSP2), EC 6.3.1.2
   ATP + Ammonium + Undecaprenyl-diphospho-N-acetylmuramoyl-(N-acetylglucosamine)-L-alanyl-gamma-D-glutamyl-L-lysyl-D-alanyl-D-alanine -> ADP + H+ + phosphate + Undecaprenyl-diphospho-N-acetylmuramoyl-(N-acetylglucosamine)-L-alanyl-D-isoglutaminyl-L-lysyl-D-alanyl-D-alanine  (cytosol)
   Genes: SPSINT_RS05300

12. phospho-N-acetylmuramoyl-pentapeptide-transferase (meso-2,6-diaminopimelate) (PAPPT3), EC 2.7.8.13
   Undecaprenyl phosphate + UDP-N-acetylmuramoyl-L-alanyl-D-glutamyl-meso-2,6-diaminopimeloyl-D-alanyl-D-alanine -> Undecaprenyl-diphospho-N-acetylmuramoyl-L-alanyl-D-glutamyl-meso-2,6-diaminopimeloyl-D-alanyl-D-alanine + UMP  (cytosol)
   Genes: SPSINT_RS04485 or WP_015728992.1

13. UDP-N-acetylglucosamine-N-acetylmuramyl-(pentapeptide)pyrophosphoryl-undecaprenol N-acetylglucosamine transferase (UAGPT3), EC 2.4.1.227
   UDP-N-acetyl-alpha-D-glucosamine(2-) + Undecaprenyl-diphospho-N-acetylmuramoyl-L-alanyl-D-glutamyl-meso-2,6-diaminopimeloyl-D-alanyl-D-alanine -> H+ + Undecaprenyl-diphospho-N-acetylmuramoyl-(N-acetylglucosamine)-L-ala-D-glu-meso-2,6-diaminopimeloyl-D-ala-D-ala + UDP  (cytosol)
   Genes: SPSINT_RS05725 or WP_015729120.1

14. glutamine synthetase (uaagmda) (GLNSP3), EC 6.3.1.2
   ATP + Ammonium + Undecaprenyl-diphospho-N-acetylmuramoyl-(N-acetylglucosamine)-L-ala-D-glu-meso-2,6-diaminopimeloyl-D-ala-D-ala -> ADP + H+ + phosphate + Undecaprenyl-diphospho-N-acetylmuramoyl-(N-acetylglucosamine)-L-alanyl-D-glutaminyl-meso-2,6-diaminopimeloyl-D-alanyl-D-alanine  (cytosol)
   Genes: SPSINT_RS05300

15. Peptidoglycan subunit synthesis (PEPGLY)
   Peptidoglycan polymer (n-1 subunits) + H+ + Undecaprenyl-diphospho-N-acetylmuramoyl-(N-acetylglucosamine)-L-ala-D-glu-meso-2,6-diaminopimeloyl-D-ala-D-ala -> Peptidoglycan polymer (n subunits) + CO2 + Undecaprenyl diphosphate  (cytosol)
   Genes: SPSINT_RS08325 or SPSINT_RS05840 or SPSINT_RS07530

16. undecaprenyl-diphosphatase (UDCPDP), EC 3.6.1.27
   H2O + Undecaprenyl diphosphate -> H+ + phosphate + Undecaprenyl phosphate  (cytosol)
   Genes: SPSINT_RS02060 or WP_015728718.1

17. Teichoic acid glucose substituted export (TECAGE)
   Peptidoglycan polymer (n-1 subunits) + Prenol-45n teichoic acid-glucose substituted <-> glycerol teichoic acid (n=45), linked, glucose substituted + Undecaprenyl phosphate  (cytosol)
   Genes: (SPSINT_RS08305 or SPSINT_RS03885 or SPSINT_RS01825) and (SPSINT_RS01820 or SPSINT_RS08310 or SPSINT_RS03895)

18. Teichoic acid unsubstituted export (TECAUE)
   Peptidoglycan polymer (n-1 subunits) + Prenol-45n teichoic acid <-> glycerol teichoic acid (n=45), linked, unsubstituted + Undecaprenyl phosphate  (cytosol)
   Genes: (SPSINT_RS01825 or SPSINT_RS08305 or SPSINT_RS03885) and (SPSINT_RS01820 or SPSINT_RS03895 or SPSINT_RS08310)

19. Polyglycerol-phosphate alpha-glucosyltransferase (PGPGT)
   Prenol-45n teichoic acid + 45 UDPglucose <-> 45 H+ + Prenol-45n teichoic acid-glucose substituted + 45 UDP  (cytosol)

20. Ethanolamine ammonia-lyase (ETHAAL), EC 4.3.1.7
   Ethanolamine -> Acetaldehyde + Ammonium  (cytosol)
   Genes: SPSINT_RS08510 or purB

21. Ethanolamine phosphorylase (ETHAP), EC 4.99.1.-
   Ethanolamine + phosphate -> (2-Aminoethyl)phosphonate + Hydrogen peroxide  (cytosol)
   Genes: WP_037542317.1 or SPSINT_RS10560

22. glucosamine-1-phosphate N-acetyltransferase (G1PACT), EC 2.3.1.157
   Acetyl-CoA + D-Glucosamine 1-phosphate -> N-Acetyl-D-glucosamine 1-phosphate + CoA + H+  (cytosol)
   Genes: 937773.3.161_5_4.peg

23. glutamine synthetase (uaaAgld) (GLNSP1), EC 6.3.1.2
   ATP + Ammonium + Undecaprenyl-diphospho-N-acetylmuramoyl-(N-acetylglucosamine)-L-alanyl-D-glutamyl-L-lysyl-D-alanyl-D-alanine -> ADP + H+ + phosphate + Undecaprenyl-diphospho-N-acetylmuramoyl-(N-acetylglucosamine)-L-alanyl-D-glutaminyl-L-lysyl-D-alanyl-D-alanine  (cytosol)
   Genes: SPSINT_RS05300

24. Hexadecanoyl(palmitoyl)-glycerol-3-phosphate O-acyltransferase (HDG3PACT)
   Glycerol 3-phosphate + fa6coa,Iso-C16:0 CoA Isohexadecanoyl-CoA <-> 1-hexadecanoyl-sn-glycerol 3-phosphate + CoA  (cytosol)
   Genes: SPSINT_RS04780 and SPSINT_RS05490

25. isoheptadecanoyl-UDP-glucosyltransferase (monoglucosyl) (IHDUDPMG)
   1,2-Diisoheptadecanoyl-sn-glycerol + UDPglucose <-> H+ + Monoglucosyl-1,2 diisoheptadecanoylglycerol + UDP  (cytosol)
   Genes: SPSINT_RS03670

26. isoheptadecanoyl-UDP-glucosyltransferase (diglucosyl) (IHDUDPG)
   Monoglucosyl-1,2 diisoheptadecanoylglycerol + UDPglucose <-> Diglucosyl-1,2 diisoheptadecanoylglycerol + H+ + UDP  (cytosol)
   Genes: SPSINT_RS03670

27. isoheptadecanoyl-lipoteichoic acid synthesis (n=24), linked, unsubstituted (TECA1SI17), EC 2.7.8.12
   24 CDPglycerol + Diglucosyl-1,2 diisoheptadecanoylglycerol <-> 24 CMP + 24 H+ + Isoheptadecanoyllipoteichoic acid (n=24), linked, unsubstituted  (cytosol)
   Genes: SPSINT_RS02135 or SPSINT_RS11110

28. Isoheptadecanoyl-lipoteichoic acid synthesis n=24 linked glucose substituted (TECA2SI17)
   Isoheptadecanoyllipoteichoic acid (n=24), linked, unsubstituted + 24 UDPglucose <-> 24 H+ + Isoheptadecanoyllipoteichoic acid (n=24), linked, glucose substituted + 24 UDP  (cytosol)

29. Isoheptadecanoyl-lipoteichoic acid synthesis n=24 unlinked D-alanine substituted (TECA3SI17)
   24 D-alanine + 24 ATP + Isoheptadecanoyllipoteichoic acid (n=24), linked, unsubstituted -> 24 AMP + 24 H2O + Isoheptadecanoyllipoteichoic acid (n=24), linked, D-alanine substituted + 24 Diphosphate  (cytosol)

30. isoheptadecanoyl-lipoteichoic acid synthesis (n=24), linked, N-acetylglucosamine substituted (TECA5SI17), EC 2.7.8.-
   Isoheptadecanoyllipoteichoic acid (n=24), linked, unsubstituted + 24 UDP-N-acetyl-alpha-D-glucosamine(2-) <-> 24 H+ + Isoheptadecanoyllipoteichoic acid (n=24), linked, N-acetyl-D-glucosamine + 24 UDP  (cytosol)
   Genes: SPSINT_RS02400

31. isopentadecanoyl-UDP-glucosyltransferase (monoglucosyl) (IPDUDPMG)
   1,2-Diisopentadecanoyl-sn-glycerol + UDPglucose <-> H+ + Monoglucosyl-1,2 diisopentadecanoylglycerol + UDP  (cytosol)
   Genes: SPSINT_RS03670

32. isopentadecanoyl-UDP-glucosyltransferase (diglucosyl) (IPDUDPG)
   Monoglucosyl-1,2 diisopentadecanoylglycerol + UDPglucose <-> Diglucosyl-1,2 diisopentadecanoylglycerol + H+ + UDP  (cytosol)
   Genes: SPSINT_RS03670

33. isopentadecanoyl-lipoteichoic acid synthesis (n=24), linked, unsubstituted (TECA1SI15), EC 2.7.8.12
   24 CDPglycerol + Diglucosyl-1,2 diisopentadecanoylglycerol <-> 24 CMP + 24 H+ + Isopentadecanoyllipoteichoic acid (n=24), linked, unsubstituted  (cytosol)
   Genes: SPSINT_RS11110 or SPSINT_RS02135

34. isopentadecanoyl-lipoteichoic acid synthesis (n=24), linked, N-acetylglucosamine substituted (TECA5SI15), EC 2.7.8.-
   Isopentadecanoyllipoteichoic acid (n=24), linked, unsubstituted + 24 UDP-N-acetyl-alpha-D-glucosamine(2-) <-> 24 H+ + Isopentadecanoyllipoteichoic acid (n=24), linked, N-acetyl-D-glucosamine + 24 UDP  (cytosol)
   Genes: SPSINT_RS02400

35. isotetradecanoyl-UDP-glucosyltransferase (monoglucosyl) (ITDUDPMG)
   1,2-Diisotetradecanoyl-sn-glycerol + UDPglucose <-> H+ + Monoglucosyl-1,2 diisotetradecanoylglycerol + UDP  (cytosol)
   Genes: SPSINT_RS03670

36. isotetradecanoyl-UDP-glucosyltransferase (diglucosyl) (ITDUDPG)
   Monoglucosyl-1,2 diisotetradecanoylglycerol + UDPglucose <-> Diglucosyl-1,2 diisotetradecanoylglycerol + H+ + UDP  (cytosol)
   Genes: SPSINT_RS03670

37. isotetradecanoyl-lipoteichoic acid synthesis (n=24), linked, unsubstituted (TECA1SI14), EC 2.7.8.12
   24 CDPglycerol + Diglucosyl-1,2 diisotetradecanoylglycerol <-> 24 CMP + 24 H+ + Isotetradecanoyllipoteichoic acid (n=24), linked, unsubstituted  (cytosol)
   Genes: SPSINT_RS02135 or SPSINT_RS11110

38. isotetradecanoyl-lipoteichoic acid synthesis (n=24), linked, N-acetylglucosamine substituted (TECA5SI14), EC 2.7.8.-
   Isotetradecanoyllipoteichoic acid (n=24), linked, unsubstituted + 24 UDP-N-acetyl-alpha-D-glucosamine(2-) <-> 24 H+ + Isotetradecanoyllipoteichoic acid (n=24), linked, N-acetyl-D-glucosamine + 24 UDP  (cytosol)
   Genes: SPSINT_RS02400

39. isohexadecanoyl-UDP-glucosyltransferase (monoglucosyl) (IXDUDPMG)
   1,2-Diisohexadecanoyl-sn-glycerol + UDPglucose <-> H+ + Monoglucosyl-1,2 diisohexadecanoylglycerol + UDP  (cytosol)
   Genes: SPSINT_RS03670

40. isohexadecanoyl-UDP-glucosyltransferase (diglucosyl) (IXDUDPG)
   Monoglucosyl-1,2 diisohexadecanoylglycerol + UDPglucose <-> Diglucosyl-1,2 diisohexadecanoylglycerol + H+ + UDP  (cytosol)
   Genes: SPSINT_RS03670

41. isohexadecanoyl-lipoteichoic acid synthesis (n=24), linked, unsubstituted (TECA1SI16), EC 2.7.8.12
   24 CDPglycerol + Diglucosyl-1,2 diisohexadecanoylglycerol <-> 24 CMP + 24 H+ + Isohexadecanoyllipoteichoic acid (n=24), linked, unsubstituted  (cytosol)
   Genes: SPSINT_RS02135 or SPSINT_RS11110

42. isohexadecanoyl-lipoteichoic acid synthesis (n=24), linked, N-acetylglucosamine substituted (TECA5SI16), EC 2.7.8.-
   Isohexadecanoyllipoteichoic acid (n=24), linked, unsubstituted + 24 UDP-N-acetyl-alpha-D-glucosamine(2-) <-> 24 H+ + Isohexadecanoyllipoteichoic acid (n=24), linked, N-acetyl-D-glucosamine + 24 UDP  (cytosol)
   Genes: SPSINT_RS02400

43. Myristoyl-UDP-glucosyltransferase monoglucosyl (MUDPMGT)
   1,2-Diacyl-sn-glycerol (ditetradecanoyl, n-C14:0) + UDPglucose <-> H+ + Monoglucosyl-1,2 dimyristoylglycerol + UDP  (cytosol)
   Genes: SPSINT_RS03670

44. Myristoyl-UDP-glucosyltransferase diglucosyl (MUDPDGT)
   Monoglucosyl-1,2 dimyristoylglycerol + UDPglucose <-> Diglucosyl-1,2 dimyristoylglycerol + H+ + UDP  (cytosol)
   Genes: SPSINT_RS03670

45. myristoyl-lipoteichoic acid synthesis (n=24), linked, unsubstituted (TECA1S140), EC 2.7.8.12
   24 CDPglycerol + Diglucosyl-1,2 dimyristoylglycerol <-> 24 CMP + 24 H+ + Myristoyllipoteichoic acid (n=24), linked, unsubstituted  (cytosol)
   Genes: SPSINT_RS02135 or SPSINT_RS11110

46. myristoyl-lipoteichoic acid synthesis (n=24), linked, N-acetylglucosamine substituted (TECA5S140), EC 2.7.8.-
   Myristoyllipoteichoic acid (n=24), linked, unsubstituted + 24 UDP-N-acetyl-alpha-D-glucosamine(2-) <-> 24 H+ + Myristoyllipoteichoic acid (n=24), linked, N-acetyl-D-glucosamine + 24 UDP  (cytosol)
   Genes: SPSINT_RS02400

47. phosphoglucosamine mutase (PGAMT), EC 5.4.2.10
   D-Glucosamine 1-phosphate <-> D-Glucosamine 6-phosphate  (cytosol)
   Genes: 937773.3.1822_3.peg or 937773.3.749_3.peg

48. Palmitoyl-UDP-glucosyltransferase monoglucosyl (PUDPMGT)
   1,2-Diacyl-sn-glycerol (dihexadecanoyl, n-C16:0) + UDPglucose <-> H+ + Monoglucosyl-1,2 dipalmitoylglycerol + UDP  (cytosol)
   Genes: SPSINT_RS03670

49. Palmitoyl-UDP-glucosyltransferase diglucosyl (PUDPDGT)
   Monoglucosyl-1,2 dipalmitoylglycerol + UDPglucose <-> Diglucosyl-1,2 dipalmitoylglycerol + H+ + UDP  (cytosol)
   Genes: SPSINT_RS03670

50. palmitoyl-lipoteichoic acid synthesis (n=24), linked, unsubstituted (TECA1S160), EC 2.7.8.12
   24 CDPglycerol + Diglucosyl-1,2 dipalmitoylglycerol <-> 24 CMP + 24 H+ + Palmitoyllipoteichoic acid (n=24), linked, unsubstituted  (cytosol)
   Genes: SPSINT_RS02135 or SPSINT_RS11110

51. palmitoyl-lipoteichoic acid synthesis (n=24), linked, N-acetylglucosamine substituted (TECA5S160), EC 2.7.8.-
   Palmitoyllipoteichoic acid (n=24), linked, unsubstituted + 24 UDP-N-acetyl-alpha-D-glucosamine(2-) <-> 24 H+ + Palmitoyllipoteichoic acid (n=24), linked, N-acetyl-D-glucosamine + 24 UDP  (cytosol)
   Genes: SPSINT_RS02400

52. Stearoyl-glycerol-3-phosphate O-acyltransferase (SGAT)
   Glycerol 3-phosphate + Stearoyl-CoA (n-C18:0CoA) -> 1-octadecanoyl-sn-glycerol 3-phosphate + CoA  (cytosol)
   Genes: SPSINT_RS04780 and SPSINT_RS05490

53. Stearoyl-UDP-glucosyltransferase monoglucosyl (SUDPMGT)
   1,2-Diacyl-sn-glycerol (dioctadecanoyl, n-C18:0) + UDPglucose -> H+ + Monoglucosyl-1,2 distearoylglycerol + UDP  (cytosol)
   Genes: SPSINT_RS03670

54. Stearoyl-UDP-glucosyltransferase diglucosyl (SUDPDGT)
   Monoglucosyl-1,2 distearoylglycerol + UDPglucose -> Diglucosyl-1,2 distearoylglycerol + H+ + UDP  (cytosol)
   Genes: SPSINT_RS03670

55. stearoyl-lipoteichoic acid synthesis (n=24), linked, unsubstituted (TECA1S180), EC 2.7.8.12
   24 CDPglycerol + Diglucosyl-1,2 distearoylglycerol <-> 24 CMP + 24 H+ + Stearoyllipoteichoic acid (n=24), linked, unsubstituted  (cytosol)
   Genes: SPSINT_RS02135 or SPSINT_RS11110

56. Stearoyl-lipoteichoic acsd synthesis n=24 linked glucose substituted (TECA2S180)
   Stearoyllipoteichoic acid (n=24), linked, unsubstituted + 24 UDPglucose <-> 24 H+ + Stearoyllipoteichoic acid (n=24), linked, glucose substituted + 24 UDP  (cytosol)

57. Stearoyl-lipoteichoic acid synthesis n=24 unlinked D-alanine substituted (TECA3S180)
   24 D-alanine + 24 ATP + Stearoyllipoteichoic acid (n=24), linked, unsubstituted -> 24 AMP + 24 H2O + 24 Diphosphate + Stearoyllipoteichoic acid (n=24), linked, D-alanine substituted  (cytosol)

58. stearoyl-lipoteichoic acid synthesis (n=24), linked, N-acetylglucosamine substituted (TECA5S180), EC 2.7.8.-
   Stearoyllipoteichoic acid (n=24), linked, unsubstituted + 24 UDP-N-acetyl-alpha-D-glucosamine(2-) <-> 24 H+ + Stearoyllipoteichoic acid (n=24), linked, N-acetyl-D-glucosamine + 24 UDP  (cytosol)
   Genes: SPSINT_RS02400

59. Tetradecanoyl-CoA(myristoyl)-glycerol-3-phosphate O-acyltransferase (TDG3PACT)
   Glycerol 3-phosphate + Tetradecanoyl-CoA (n-C14:0CoA) <-> 1-tetradecanoyl-sn-glycerol 3-phosphate + CoA  (cytosol)
   Genes: SPSINT_RS04780 and SPSINT_RS05490

60. anteisopentadecanoyl-lipoteichoic acid synthesis (n=24), linked, unsubstituted (TECA1SAI15), EC 2.7.8.12
   24 CDPglycerol + Diglucosyl-1,2 dianteisopentadecanoylglycerol <-> Anteisopentadecanoyllipoteichoic acid (n=24), linked, unsubstituted + 24 CMP + 24 H+  (cytosol)
   Genes: SPSINT_RS11110 or SPSINT_RS02135

61. anteisopentadecanoyl-lipoteichoic acid synthesis (n=24), linked, N-acetylglucosamine substituted (TECA5SAI15), EC 2.7.8.-
   Anteisopentadecanoyllipoteichoic acid (n=24), linked, unsubstituted + 24 UDP-N-acetyl-alpha-D-glucosamine(2-) <-> Anteisopentadecanoyllipoteichoic acid (n=24), linked, N-acetyl-D-glucosamine + 24 H+ + 24 UDP  (cytosol)
   Genes: SPSINT_RS02400

62. anteisoheptadecanoyl-lipoteichoic acid synthesis (n=24), linked, unsubstituted (TECA1SAI17), EC 2.7.8.12
   24 CDPglycerol + Diglucosyl-1,2 dianteisoheptadecanoylglycerol <-> Anteisoheptadecanoyllipoteichoic acid (n=24), linked, unsubstituted + 24 CMP + 24 H+  (cytosol)
   Genes: SPSINT_RS11110 or SPSINT_RS02135

63. Anteisoheptadecanoyl-lipoteichoic acid synthesis n=24 linked glucose substituted (TECA2SAI17)
   Anteisoheptadecanoyllipoteichoic acid (n=24), linked, unsubstituted + 24 UDPglucose <-> Anteisoheptadecanoyllipoteichoic acid (n=24), linked, glucose substituted + 24 H+ + 24 UDP  (cytosol)

64. Anteisoheptadecanoyl-lipoteichoic acid synthesis n=24 unlinked D-alanine substituted (TECA3SAI17)
   Anteisoheptadecanoyllipoteichoic acid (n=24), linked, unsubstituted + 24 D-alanine + 24 ATP -> Anteisoheptadecanoyllipoteichoic acid (n=24), linked, D-alanine substituted + 24 AMP + 24 H2O + 24 Diphosphate  (cytosol)

65. anteisoheptadecanoyl-lipoteichoic acid synthesis (n=24), linked, N-acetylglucosamine substituted (TECA5SAI17), EC 2.7.8.-
   Anteisoheptadecanoyllipoteichoic acid (n=24), linked, unsubstituted + 24 UDP-N-acetyl-alpha-D-glucosamine(2-) <-> Anteisoheptadecanoyllipoteichoic acid (n=24), linked, N-acetyl-D-glucosamine + 24 H+ + 24 UDP  (cytosol)
   Genes: SPSINT_RS02400

66. UDP-N-acetylenolpyruvoylglucosamine reductase (UAPGR), EC 1.1.1.158
   H+ + NADPH + UDP-N-acetyl-3-O-(1-carboxyvinyl)-D-glucosamine -> NADP+ + UDP-N-acetylmuramate  (cytosol)
   Genes: SPSINT_RS02355 or murB

67. UDP-N-acetylmuramoyl-L-alanine synthetase (UAMAS), EC 6.3.2.8
   L-alanine + ATP + UDP-N-acetylmuramate -> ADP + H+ + phosphate + UDP-N-acetylmuramoyl-L-alanine  (cytosol)
   Genes: murT or SPSINT_RS07575

68. UDP-N-acetylmuramoyl-L-alanyl-D-glutamate synthetase (UAMAGS), EC 6.3.2.9
   ATP + D-Glutamate + UDP-N-acetylmuramoyl-L-alanine -> ADP + H+ + phosphate + UDP-N-acetylmuramoyl-L-alanyl-D-glutamate  (cytosol)
   Genes: SPSINT_RS04490 or WP_015728993.1

69. UDP-N-acetylmuramoyl-L-alanyl-D-glutamate:L-lysine ligase (AMAGLL)
   ATP + L-lysine + UDP-N-acetylmuramoyl-L-alanyl-D-glutamate <-> ADP + H+ + phosphate + UDP-N-acetylmuramoyl-L-alanyl-alpha-D-glutamyl-L-lysine  (cytosol)
   Genes: WP_014613814.1 or SPSINT_RS06615

70. UDP-N-acetylmuramoyl-L-alanyl-D-glutamyl-meso-2,6-diaminopimelate synthetase (UAAGDS), EC 6.3.2.13
   meso-2,6-Diaminoheptanedioate + ATP + UDP-N-acetylmuramoyl-L-alanyl-D-glutamate -> ADP + H+ + phosphate + UDP-N-acetylmuramoyl-L-alanyl-D-gamma-glutamyl-meso-2,6-diaminopimelate  (cytosol)

71. UDP-N-acetylmuramoyl-L-alanyl-D-glutamyl-meso-2,6-diaminopimeloyl-D-alanyl-D-alanine synthetase (UGMDDS), EC 6.3.2.15
   D-Alanyl-D-alanine + ATP + UDP-N-acetylmuramoyl-L-alanyl-D-gamma-glutamyl-meso-2,6-diaminopimelate -> ADP + H+ + phosphate + UDP-N-acetylmuramoyl-L-alanyl-D-glutamyl-meso-2,6-diaminopimeloyl-D-alanyl-D-alanine  (cytosol)
   Genes: WP_015729431.1

72. Undecaprenyl diphosphate synthase (UDCPDPS), EC 2.5.1.31
   Farnesyl diphosphate + 8 Isopentenyl diphosphate -> 8 Diphosphate + Undecaprenyl diphosphate  (cytosol)
   Genes: SPSINT_RS05035

73. URFGTT, EC 2.1.1.-
   2-Octaprenyl-6-methoxy-1,4-benzoquinone + S-Adenosyl-L-methionine -> 2-Octaprenyl-3-methyl-6-methoxy-1,4-benzoquinone + S-Adenosyl-L-homocysteine + H+  (cytosol)
   Genes: 937773.3.1171_13.peg

Genes: SPSINT_RS02400, WP_015729318.1, SPSINT_RS07485, SPSINT_RS01765, SPSINT_RS03720, SPSINT_RS03725, WP_015728919.1, SPSINT_RS03715, WP_014613814.1, SPSINT_RS06615, SPSINT_RS04485, WP_015728992.1, SPSINT_RS11110, SPSINT_RS02135, SPSINT_RS01830, SPSINT_RS08510, purB, WP_037542317.1, SPSINT_RS10560, 937773.3.161_5_4.peg, SPSINT_RS05300, SPSINT_RS04780, SPSINT_RS05490, SPSINT_RS03670, SPSINT_RS08325, SPSINT_RS05840, SPSINT_RS07530, 937773.3.1822_3.peg, 937773.3.749_3.peg, SPSINT_RS08310, SPSINT_RS03895, SPSINT_RS01820, SPSINT_RS03885, SPSINT_RS08305, SPSINT_RS01825, SPSINT_RS11105, SPSINT_RS05725, WP_015729120.1, SPSINT_RS04490, WP_015728993.1, murT, SPSINT_RS07575, SPSINT_RS02355, murB, SPSINT_RS02060, WP_015728718.1, SPSINT_RS05035, WP_015729431.1, 937773.3.1171_13.peg